One subsystem of AGORA 1.03 Lactobacillus reuteri MM2-3, a genome-scale metabolic model of Lactobacillus reuteri MM2-3: 11 reactions and 13 genes.

1. adenylsuccinate lyase, EC 4.3.2.2
   N6-(1,2-Dicarboxyethyl)-AMP <-> AMP + Fumarate  (cytosol)
   Genes: 585517.3.peg.540

2. adenylosuccinate lyase, EC 4.3.2.2
   (S)-2-[5-Amino-1-(5-phospho-D-ribosyl)imidazole-4-carboxamido]succinate <-> 5-Amino-1-(5-Phospho-D-ribosyl)imidazole-4-carboxamide + Fumarate  (cytosol)
   Genes: 585517.3.peg.540

3. Phosphoribosylaminoimidazolecarboxamide Formyltransferase, EC 2.1.2.3
   10-Formyltetrahydrofolate + 5-Amino-1-(5-Phospho-D-ribosyl)imidazole-4-carboxamide <-> 5-Formamido-1-(5-phospho-D-ribosyl)imidazole-4-carboxamide + 5,6,7,8-Tetrahydrofolate  (cytosol)
   Genes: 585517.3.peg.548

4. IMP Cyclohydrolase, EC 2.1.2.3, 3.5.4.10
   H2O + IMP <-> 5-Formamido-1-(5-phospho-D-ribosyl)imidazole-4-carboxamide  (cytosol)
   Genes: 585517.3.peg.548

5. Glutamine Phosphoribosyldiphosphate Amidotransferase, EC 2.4.2.14
   L-glutamine + H2O + 5-Phospho-alpha-D-ribose 1-diphosphate -> L-glutamate(1-) + Diphosphate + 5-Phospho-beta-D-ribosylamine  (cytosol)
   Genes: 585517.3.peg.545

6. phosphoribosylglycinamide synthetase
   ATP + Glycine + 5-Phospho-beta-D-ribosylamine -> ADP + N1-(5-Phospho-D-ribosyl)glycinamide + H+ + phosphate  (cytosol)
   Genes: 585517.3.peg.549

7. phosphoribosylglycinamide formyltransferase, irreversible
   10-Formyltetrahydrofolate + N1-(5-Phospho-D-ribosyl)glycinamide -> N2-Formyl-N1-(5-phospho-D-ribosyl)glycinamide + H+ + 5,6,7,8-Tetrahydrofolate  (cytosol)
   Genes: 585517.3.peg.547

8. Phosphoribosylformylglycinamidine Synthase, EC 6.3.5.3
   ATP + N2-Formyl-N1-(5-phospho-D-ribosyl)glycinamide + L-glutamine + H2O -> ADP + 2-(Formamido)-N1-(5-phospho-D-ribosyl)acetamidine + L-glutamate(1-) + H+ + phosphate  (cytosol)
   Genes: (585517.3.peg.542 and 585517.3.peg.543) or 585517.3.peg.544

9. phosphoribosylaminoimidazole synthase, EC 6.3.3.1
   ATP + 2-(Formamido)-N1-(5-phospho-D-ribosyl)acetamidine -> ADP + 5-amino-1-(5-phospho-D-ribosyl)imidazole + 2 H+ + phosphate  (cytosol)
   Genes: 585517.3.peg.546

10. Phosphoribosylaminoimidazole carboxylase
   5-amino-1-(5-phospho-D-ribosyl)imidazole + ATP + Bicarbonate -> 5-amino-1-(5-phospho-D-ribosyl)imidazole-4-carboxylate + ADP + H+ + phosphate  (cytosol)
   Genes: (585517.3.peg.538 or 585517.3.peg.642) and 585517.3.peg.539

11. phosphoribosylaminoimidazolesuccinocarboxamide synthase, EC 6.3.2.6
   5-amino-1-(5-phospho-D-ribosyl)imidazole-4-carboxylate + L-aspartate(1-) + ATP -> (S)-2-[5-Amino-1-(5-phospho-D-ribosyl)imidazole-4-carboxamido]succinate + ADP + H+ + phosphate  (cytosol)
   Genes: 585517.3.peg.541

Genes: 585517.3.peg.540, 585517.3.peg.548, 585517.3.peg.538, 585517.3.peg.642, 585517.3.peg.539, 585517.3.peg.547, 585517.3.peg.545, 585517.3.peg.549, 585517.3.peg.546, 585517.3.peg.541, 585517.3.peg.542, 585517.3.peg.543, 585517.3.peg.544

Subsystem: Purine synthesis